De Novo Triacylglycerol Biosynthesis TG(18:1(9Z)/22:2(13Z,16Z)/24:1(15Z)) (SMP0075358, PW076374)

Organism: Bos taurus
Category: Metabolic

Description
A triglyceride (TG, triacylglycerol, TAG, or triacylglyceride) is an ester derived from glycerol and three fatty acids. Triglycerides are the main constituents of body fat in humans and other animals, as well as vegetable fat. They are also present in the blood to enable the bidirectional transference of adipose fat and blood glucose from the liver, and are a major component of human skin oils (Wikipedia). De novo biosynthesis of triglycerides is also known as the phosphatidic acid pathway, and it is mainly associated with the liver and adipose tissue. All membrane-localized enzymes are coloured dark green in the image. First, dihydroxyacetone phosphate (or glycerone phosphate) from glycolysis is used by the cytosolic enzyme glycerol-3-phosphate dehydrogenase [NAD(+)] to synthesize sn-glycerol 3-phosphate. Second, the mitochondrial outer membrane enzyme glycerol-3-phosphate acyltransferase esterifies an acyl-group to the sn-1 position of sn-glycerol 3-phosphate to form 1-acyl-sn-glycerol 3-phosphate (lysophosphatidic acid or LPA). The next three steps are localized to the endoplasmic reticulum membrane. The enzyme 1-acyl-sn-glycerol-3-phosphate acyltransferase converts LPA into phosphatidic acid (1,2-diacyl-sn-glycerol 3-phosphate) by esterifying an acyl-group to the sn-2 position of the glycerol backbone. Next, magnesium-dependent phosphatidate phosphatase catalyzes the conversion of phosphatidic acid into diacylglycerol. Last, the enzyme diacylglycerol O-acyltransferase synthesizes triacylglycerol from diacylglycerol and a fatty acyl-CoA.

Steps
1. NADH + Dihydroxyacetone phosphate + Hydrogen Ion => NAD + Glycerol 3-phosphate; enzyme: Glycerol-3-phosphate dehydrogenase [NAD(+)], cytoplasmic (GPD1)
2. Oleoyl-CoA + Glycerol 3-phosphate => Coenzyme A + LPA(18:1(9Z)/0:0); enzyme: Dihydroxyacetone phosphate acyltransferase (GNPAT)
3. Transport: LPA(18:1(9Z)/0:0) [Mitochondrial Outer Membrane] => LPA(18:1(9Z)/0:0) [Endoplasmic Reticulum Membrane]
4. LPA(18:1(9Z)/0:0) + Docosadienoyl-CoA => Coenzyme A + PA(18:1(9Z)/22:2(13Z,16Z)); enzyme: 1-acyl-sn-glycerol-3-phosphate acyltransferase alpha (AGPAT1)
5. Water + PA(18:1(9Z)/22:2(13Z,16Z)) => DG(18:1(9Z)/22:2(13Z,16Z)/0:0) + Phosphate; enzyme: Lipin 1 (LPIN1)
6. Nervonoyl-CoA + DG(18:1(9Z)/22:2(13Z,16Z)/0:0) => Coenzyme A + TG(18:1(9Z)/22:2(13Z,16Z)/24:1(15Z)); enzyme: Diacylglycerol O-acyltransferase 1 (DGAT1)

Linked pathways
Glycolysis via Dihydroxyacetone phosphate

Proteins
Glycerol-3-phosphate dehydrogenase [NAD(+)], cytoplasmic (GPD1, Q5EA88); Dihydroxyacetone phosphate acyltransferase (GNPAT, A4IF87); Lipin 1 (LPIN1, E1BPE8); Diacylglycerol O-acyltransferase 1 (DGAT1, Q8MK44); 1-acyl-sn-glycerol-3-phosphate acyltransferase alpha (AGPAT1, Q95JH2)

Metabolites
Coenzyme A; DG(18:1(9Z)/22:2(13Z,16Z)/0:0); Dihydroxyacetone phosphate; Docosadienoyl-CoA; Glycerol 3-phosphate; Hydrogen Ion; LPA(18:1(9Z)/0:0); NAD; NADH; Nervonoyl-CoA; Oleoyl-CoA; PA(18:1(9Z)/22:2(13Z,16Z)); Phosphate; TG(18:1(9Z)/22:2(13Z,16Z)/24:1(15Z)); Water